# Arginine biosynthesis - Kitasatospora sp. CMC57
KEGG pathway kic00220
Organism: Kitasatospora sp. CMC57 (Prokaryotes > Bacteria > Actinomycetota > Kitasatospora)
Genes are placed on KEGG's reference pathway by orthology. The organism may not use every step.
Only part of this genome's gene assignments is listed here.
Class: Metabolism > Amino acid metabolism

Ornithine-ammonia cycle (module M00978, complete in this genome):
(1) Ammonia => L-Glutamine. ATP + L-Glutamate + Ammonia <=> ADP + Orthophosphate + L-Glutamine (R00253, EC 6.3.1.2). Catalysed by glutamine synthetase: glnA_2 (KCMC57_up47830).
(2) L-Glutamine => Carbamoyl phosphate. 2 ATP + L-Glutamine + HCO3- + H2O <=> 2 ADP + Orthophosphate + L-Glutamate + Carbamoyl phosphate (R00575, EC 6.3.5.5). Catalysed by carbamoyl-phosphate synthase large subunit: carB (KCMC57_up08370); carbamoyl-phosphate synthase small subunit: carA (KCMC57_up08380).
(3) Carbamoyl phosphate => L-Citrulline. Carbamoyl phosphate + L-Ornithine <=> Orthophosphate + L-Citrulline (R01398, EC 2.1.3.3). Catalysed by ornithine carbamoyltransferase: argF (KCMC57_up43930).
(4) L-Citrulline => N-(L-Arginino)succinate. Reaction R01954.
(5) N-(L-Arginino)succinate => L-Arginine. N-(L-Arginino)succinate <=> Fumarate + L-Arginine (R01086, EC 4.3.2.1). Catalysed by argininosuccinate lyase: argH (KCMC57_up09180).
(6) L-Arginine => CO2 + Ammonia. Reaction R13308.

Further reactions:
- N-Acetyl-L-glutamate => N-Acetyl-L-glutamate 5-phosphate. ATP + N-Acetyl-L-glutamate <=> ADP + N-Acetyl-L-glutamate 5-phosphate (R02649, EC 2.7.2.8). Catalysed by acetylglutamate kinase: argB (KCMC57_up09220).
- N-Acetyl-L-glutamate 5-phosphate => N-Acetyl-L-glutamate 5-semialdehyde. N-Acetyl-L-glutamate 5-semialdehyde + Orthophosphate + NADP+ <=> N-Acetyl-L-glutamate 5-phosphate + NADPH + H+ (R03443, EC 1.2.1.38). Catalysed by N-acetyl-gamma-glutamyl-phosphate reductase: argC (KCMC57_up09240).
- L-Glutamine => Ammonia. L-Glutamine + H2O <=> L-Glutamate + Ammonia (R00256, EC 3.5.1.2, 6.3.5.5). Catalysed by carbamoyl-phosphate synthase large subunit: carB; carbamoyl-phosphate synthase small subunit: carA; phosphoribosylformylglycinamidine synthase subunit PurQ / glutaminase: purQ (KCMC57_up30940).
- Urea => Ammonia + HCO3-. Urea + 2 H2O <=> HCO3- + 2 Ammonia (R13420, EC 3.5.1.5). Catalysed by urease subunit gamma/beta: ureA (KCMC57_up50780).
- 2-Oxoglutarate => L-Glutamate. L-Alanine + 2-Oxoglutarate <=> Pyruvate + L-Glutamate (R00258, EC 2.6.1.2). Catalysed by alanine-synthesizing transaminase: KCMC57_up51220.
- 2-Oxoglutarate => L-Glutamate. L-Aspartate + 2-Oxoglutarate <=> Oxaloacetate + L-Glutamate (R00355, EC 2.6.1.1). Catalysed by aspartate aminotransferase: KCMC57_up16740, KCMC57_up38460.

Modules complete in this genome:
- Ornithine biosynthesis, glutamate => ornithine (M00028)
- Ornithine-ammonia cycle (M00978)
